One subsystem of KBase model GCF_000833105.2, a genome-scale metabolic model of Clostridium beijerinckii: 15 reactions and 12 genes.
The model file names no subsystems; reactions are grouped by the subsystem or pathway that their identifiers have in BiGG, VMH, KEGG or MetaCyc, so a group may be only a fragment of its pathway.

reaction | equation | compartment | EC | gene rule | PMID
5,6,7,8-tetrahydrobiopterin:NAD+ oxidoreductase | NADH + H+ + Dihydrobiopterin ⇌ NAD + Tetrahydrobiopterin | cytosol | 1.5.1.34, 1.6.99.7 | LF65_RS01855 and LF65_RS16635 | -
5,6,7,8-tetrahydrobiopterin:NADP+ oxidoreductase | NADPH + H+ + Dihydrobiopterin ⇌ NADP + Tetrahydrobiopterin | cytosol | 1.5.1.34 | LF65_RS01855 and LF65_RS16635 | -
chorismate:L-glutamine aminotransferase | L-Glutamine + Chorismate ⇌ L-Glutamate + ADC | cytosol | 2.6.1.85 | LF65_RS22605 or (LF65_RS20655 and LF65_RS09285) or LF65_RS22600 | -
7,8-dihydropteroate:L-glutamate ligase (ADP-forming) | ATP + L-Glutamate + Dihydropteroate → ADP + Phosphate + H+ + Dihydrofolate | cytosol | 6.3.2.12, 6.3.2.17 | LF65_RS09470 | -
Tetrahydrofolate:L-glutamate gamma-ligase (ADP-forming) | ATP + L-Glutamate + Tetrahydrofolate → ADP + Phosphate + H+ + THF-L-glutamate | cytosol | 6.3.2.17 | LF65_RS09470 | -
4-amino-4-deoxychorismate pyruvate-lyase | ADC → Pyruvate + H+ + ABEE | cytosol | 4.1.3.38 | LF65_RS22595 | -
2-amino-4-hydroxy-6-hydroxymethyl-7,8-dihydropteridine-diphosphate:4-aminobenzoate 2-amino-4-hydroxydihydropteridine-6-methenyltransferase | ABEE + 2-Amino-4-hydroxy-6-hydroxymethyl-7-8-dihydropteridinediphosphate → PPi + H+ + Dihydropteroate | cytosol | 2.5.1.15 | LF65_RS01220 | -
2-amino-4-hydroxy-6-hydroxymethyl-7,8-dihydropteridine:4-aminobenzoate 2-amino-4-hydroxydihydropteridine-6-methenyltransferase | ABEE + 6-hydroxymethyl dihydropterin ⇌ H2O + Dihydropteroate | cytosol | 2.5.1.15 | LF65_RS01220 | -
GTP 8,9-hydrolase | H2O + GTP → Formamidopyrimidine nucleoside triphosphate | cytosol | 3.5.4.16 | LF65_RS14410 | -
formamidopyrimidine nucleoside triphosphate amidohydrolase | H2O + Formamidopyrimidine nucleoside triphosphate ⇌ Formate + H+ + 2,5-Diaminopyrimidine nucleoside triphosphate | cytosol | 3.5.4.16 | LF65_RS14410 | -
2,5-Diaminopyrimidine nucleoside triphosphate mutase | 2,5-Diaminopyrimidine nucleoside triphosphate ⇌ 2,5-Diamino-6-(5'-triphosphoryl-3',4'-trihydroxy-2'-oxopentyl)- amino-4-oxopyrimidine | cytosol | 3.5.4.16 | LF65_RS14410 | -
2-Amino-4-hydroxy-6-(erythro-1,2,3-trihydroxypropyl) dihydropteridine triphosphate hydrolase | 2,5-Diamino-6-(5'-triphosphoryl-3',4'-trihydroxy-2'-oxopentyl)- amino-4-oxopyrimidine → H2O + 7,8-Dihydroneopterin 3'-triphosphate | cytosol | 3.5.4.16 | LF65_RS14410 | -
2-Amino-4-hydroxy-6-(erythro-1,2,3-trihydroxypropyl) dihydropteridine triphosphate phosphohydrolase (alkaline optimum) | 3 H2O + 7,8-Dihydroneopterin 3'-triphosphate → 3 Phosphate + 3 H+ + Dihydroneopterin | cytosol | 3.1.3.1 | LF65_RS01215 | -
2-amino-4-hydroxy-6-(D-erythro-1,2,3-trihydroxypropyl)-7,8-dihydropteridine glycolaldehyde-lyase | Dihydroneopterin ⇌ Glycolaldehyde + 6-hydroxymethyl dihydropterin | cytosol | 4.1.2.25 | LF65_RS01225 | -
ATP:2-amino-4-hydroxy-6-hydroxymethyl-7,8-dihydropteridine 6'-pyrophosphotransferase | ATP + 6-hydroxymethyl dihydropterin ⇌ AMP + H+ + 2-Amino-4-hydroxy-6-hydroxymethyl-7-8-dihydropteridinediphosphate | cytosol | 2.7.6.3 | LF65_RS01225 | -

Subsystem: Folate biosynthesis